synechococcus_standard_minmedia (Robaina/cgem_galapagos): Terpenoid Biosynthesis
Organism: Synechococcus elongatus PCC 7942 = FACHB-805
3 reactions and 1 gene.
The model file names no subsystems; reactions are grouped by the subsystem or pathway that their identifiers have in BiGG, VMH, KEGG or MetaCyc, so a group may be only a fragment of its pathway.

1. Geranylgeranyl diphosphate reductase, EC 1.3.1.83
   Geranylgeranyl diphosphate + 3 H+ + 3 NADPH => 3 NADP+ + Phytyl diphosphate  (cytosol)
   Genes: None [Synpcc7942_0385]

2. 2-C-methyl-D-erythritol 2,4 cyclodiphosphate dehydratase (ferredoxin utilizing)
   2-C-Methyl-D-erythritol 2,4-cyclodiphosphate + 2 Reduced ferredoxin + H+ => 2 Oxidized ferredoxin + 1-Hydroxy-2-methyl-2-butenyl 4-diphosphate + H2O  (cytosol)
   Genes: None [Synpcc7942_0713]

3. Nonaprenyl-diphosphate synthase (gyeranyl-diphosphate specific)
   Geranyl diphosphate + 7 Isopentenyl diphosphate => all-trans-Nonaprenyl diphosphate + 7 Diphosphate  (cytosol)
   Genes: None [Synpcc7942_2362]